A KEGG organism pathway
Organism: Yersinia pestis D182038 (Prokaryotes > Bacteria > Enterobacteria > Yersinia)
Genes are placed on KEGG's reference pathway by orthology. The organism may not use every step.

[Reaction sequence 1 (genes listed for only part of it)]
(1) L-Histidine <=> D-Histidine. Reaction R12313. No gene is listed for this step.
(2) D-Histidine => (2S)-2-Amino-4-{[(1R)-1-carboxy-2-(1H-imidazol-4-yl)ethyl]amino}butanoate. S-Adenosyl-L-methionine + D-Histidine <=> (2S)-2-Amino-4-{[(1R)-1-carboxy-2-(1H-imidazol-4-yl)ethyl]amino}butanoate + 5'-Methylthioadenosine (R12341, EC 2.5.1.152). Catalysed by histidine 2-aminobutanoyltransferase: YPD8_0954.
(3) (2S)-2-Amino-4-{[(1R)-1-carboxy-2-(1H-imidazol-4-yl)ethyl]amino}butanoate => Staphylopine. Staphylopine + NADP+ + H2O <=> (2S)-2-Amino-4-{[(1R)-1-carboxy-2-(1H-imidazol-4-yl)ethyl]amino}butanoate + Pyruvate + NADPH + H+ (R12237, EC 1.5.1.52). Catalysed by staphylopine/pseudopaline/yersinopine dehydrogenase: YPD8_0953.

[Further reactions]
L-Arginine <=> D-Arginine (R00567, EC 5.1.1.10). Catalysed by amino-acid racemase: YPD8_2526; amino-acid racemase: alr (YPD8_2052).
L-Alanine <=> D-Alanine (R00401, EC 5.1.1.1). Catalysed by alanine racemase: alr (YPD8_0282), alr.
D-Alanine => D-Alanyl-D-alanine. ATP + 2 D-Alanine <=> ADP + Orthophosphate + D-Alanyl-D-alanine (R01150, EC 6.3.2.4). Catalysed by D-alanine-D-alanine ligase: ddl (YPD8_0489).
L-Glutamine <=> D-Glutamine (R00579, EC 5.1.1.10). Catalysed by amino-acid racemase: YPD8_2526; amino-acid racemase: alr.
D-Glutamine => D-Glutamate. D-Glutamine + H2O <=> D-Glutamate + Ammonia (R01579, EC 3.5.1.2). Catalysed by glutaminase: YPD8_0731, YPD8_1842.
D-Glutamate => UDP-N-acetylmuramoyl-L-alanyl-D-glutamate. ATP + UDP-N-acetylmuramoyl-L-alanine + D-Glutamate <=> ADP + Orthophosphate + UDP-N-acetylmuramoyl-L-alanyl-D-glutamate (R02783, EC 6.3.2.9). Catalysed by UDP-N-acetylmuramoylalanine--D-glutamate ligase: murD (YPD8_0485).
N-Acetyl-D-glutamate <=> N-Acetyl-L-glutamate (R13097, EC 5.1.1.25). Catalysed by L-Ala-D/L-Glu epimerase / N-acetyl-D-glutamate racemase: YPD8_1441.
L-Glutamate <=> D-Glutamate (R00260, EC 5.1.1.3). Catalysed by glutamate racemase: murI (YPD8_3445).
L-Serine <=> D-Serine (R00589, EC 5.1.1.10). Catalysed by amino-acid racemase: YPD8_2526; amino-acid racemase: alr.
L-Ornithine <=> D-Ornithine (R00672, EC 5.1.1.10). Catalysed by amino-acid racemase: YPD8_2526; amino-acid racemase: alr.
D-Phenylalanine => Phenylpyruvate. D-Phenylalanine + H2O + Quinone <=> Phenylpyruvate + Ammonia + Hydroquinone (R01374, EC 1.4.5.1). Catalysed by D-amino-acid dehydrogenase: YPD8_1661.
L-Cysteine <=> D-Cysteine (R00903, EC 5.1.1.10). Catalysed by amino-acid racemase: YPD8_2526; amino-acid racemase: alr.
D-Cysteine => Pyruvate. D-Cysteine + H2O <=> Hydrogen sulfide + Ammonia + Pyruvate (R01874, EC 4.4.1.15). Catalysed by D-cysteine desulfhydrase: YPD8_1917.
LL-2,6-Diaminoheptanedioate <=> meso-2,6-Diaminoheptanedioate (R02735, EC 5.1.1.7). Catalysed by diaminopimelate epimerase: dapF (YPD8_3392).
meso-2,6-Diaminoheptanedioate => L-Lysine. meso-2,6-Diaminoheptanedioate <=> L-Lysine + CO2 (R00451, EC 4.1.1.20). Catalysed by diaminopimelate decarboxylase: lysA (YPD8_0866).
L-Lysine <=> D-Lysine (R00460, EC 5.1.1.10). Catalysed by amino-acid racemase: YPD8_2526; amino-acid racemase: alr.
Pseudopaline + NADP+ + H2O <=> N-[(3S)-3-Amino-3-carboxypropyl]-L-histidine + 2-Oxoglutarate + NADPH + H+ (R13703). Catalysed by staphylopine/pseudopaline/yersinopine dehydrogenase: YPD8_0953.

This pathway is D-Amino acid metabolism - Yersinia pestis D182038.
KEGG pathway ypx00470
Class: Metabolism > Metabolism of other amino acids
